AGORA2 Desulfitobacterium hafniense PCP 1: Valine, leucine, and isoleucine metabolism
Organism: Desulfitobacterium hafniense PCP 1
23 reactions and 30 genes.

reaction | equation | compartment | EC | gene rule | PMID
23DHMPO: (R)-2,3-Dihydroxy-3-methylpentanoate:NADP+ oxidoreductase | (R)-2,3-Dihydroxy-3-methylpentanoate + NADP+ ⇌ (R)-3-Hydroxy-3-methyl-2-oxopentanoate + H+ + NADPH | cytosol | 1.1.1.86 | A37Y_RS0123745 | -
2AHBUTI: (S)-2-Aceto-2-hydroxybutanoate isomerase | (S)-2-Aceto-2-hydroxybutanoate ⇌ (R)-3-Hydroxy-3-methyl-2-oxopentanoate | cytosol | 1.1.1.86, 5.4.99.3 | A37Y_RS0123745 | -
ACOADH2: acyl-CoA dehydrogenase (Isobutiryl-CoA) | 2 isobutyryl-CoA(4-) + O2 → 2 2-Methylprop-2-enoyl-CoA + 2 H2O | cytosol | 1.3.8.1 | A37Y_RS0122760 or A37Y_RS0121265 or A37Y_RS0105340 or A37Y_RS0117915 or A37Y_RS0124360 or A37Y_RS0125140 or A37Y_RS0124350 | -
DHAD1: dihydroxy-acid dehydratase (2,3-dihydroxy-3-methylbutanoate) | (R)-2,3-Dihydroxy-3-methylbutanoate → 3-methyl-2-oxobutanoate + H2O | cytosol | 4.2.1.9 | A37Y_RS0102545 or A37Y_RS0123730 | -
3MOBS: 3-methyl-2-oxobutanoate synthase | 3-Carboxy-3-hydroxy-4-methylpentanoate + CoA + H+ ⇌ 3-methyl-2-oxobutanoate + Acetyl-CoA + H2O | cytosol | 2.3.3.13, 4.1.3.12 | A37Y_RS0103005 or A37Y_RS0112300 | -
VALTA: Valine Transaminase | 2-Oxoglutarate + L-valine ⇌ 3-methyl-2-oxobutanoate + L-glutamate | cytosol | 2.6.1.42, 2.6.1.6 | A37Y_RS0123725 | -
ILETA: Isoleucine Transaminase | 2-Oxoglutarate + L-isoleucine ⇌ 3-methyl-2-oxopentanoate + L-glutamate | cytosol | 2.6.1.42 | A37Y_RS0123725 | -
OIVD3: 2-oxoisovalerate dehydrogenase (acylating; 3-methyl-2-oxopentanoate) | 3-methyl-2-oxopentanoate + CoA + NAD+ → 2-methylbutanoyl-CoA(4-) + CO2 + NADH | cytosol | 1.2.1.25 | - | -
ACOAD20: (S)-2-methylbutanoyl-CoA:oxygen 2,3-oxidoreductase | 2 2-methylbutanoyl-CoA(4-) + O2 → 2 2-methylcrotonoyl-CoA(4-) + 2 H2O | cytosol | 1.3.8.1 | A37Y_RS0105340 or A37Y_RS0121265 or A37Y_RS0122760 or A37Y_RS0124350 or A37Y_RS0117915 or A37Y_RS0124360 or A37Y_RS0125140 | -
LEUTA: Leucine Transaminase | 2-Oxoglutarate + L-leucine ⇌ 4-methyl-2-oxopentanoate + L-glutamate | cytosol | 2.6.1.42, 2.6.1.6, 2.6.1.67 | A37Y_RS0123725 | -
OIVD1r: 2-oxoisovalerate dehydrogenase (acylating; 4-methyl-2-oxopentaoate) | 4-methyl-2-oxopentanoate + CoA + NAD+ ⇌ CO2 + Isovaleryl-CoA + NADH | cytosol | 1.2.1.25 | - | -
DHAD2: Dihydroxy-acid dehydratase (2,3-dihydroxy-3-methylpentanoate) | (R)-2,3-Dihydroxy-3-methylpentanoate → 3-methyl-2-oxopentanoate + H2O | cytosol | 4.2.1.9 | A37Y_RS0123730 or A37Y_RS0102545 | -
HIBD: 3 hydroxyisobutyrate dehydrogenase | 3-hydroxy-2-methylpropanoate + NAD+ → 2-methyl-3-oxopropanoate + H+ + NADH | cytosol | 1.1.1.31 | A37Y_RS0105330 or A37Y_RS0104885 or A37Y_RS0121270 or A37Y_RS0116145 | -
IPMDr: 3-isopropylmalate dehydrogenase (EC 1.1.1.85) | 3-Carboxy-2-hydroxy-4-methylpentanoate + NAD+ ⇌ 3-Carboxy-4-methyl-2-oxopentanoate + H+ + NADH | cytosol | 1.1.1.85 | A37Y_RS0123760 or A37Y_RS0101835 | -
IPPMIa: 3-isopropylmalate dehydratase | 3-Carboxy-2-hydroxy-4-methylpentanoate ⇌ 2-Isopropylmaleate + H2O | cytosol | 4.2.1.33 | A37Y_RS0123755 or A37Y_RS0123750 or (A37Y_RS0123755 and A37Y_RS0123750) | -
IPPMIb: 2-isopropylmalate hydratase | 2-Isopropylmaleate + H2O ⇌ 3-Carboxy-3-hydroxy-4-methylpentanoate | cytosol | 4.2.1.33 | A37Y_RS0123755 or A37Y_RS0123750 or (A37Y_RS0123750 and A37Y_RS0123755) | -
KARA1: ketol-acid reductoisomerase (2,3-dihydroxy-3-methylbutanoate) | (R)-2,3-Dihydroxy-3-methylbutanoate + NADP+ ⇌ (S)-2-Acetolactate + H+ + NADPH | cytosol | 1.1.1.86 | A37Y_RS0123745 | -
ACLS_b: 2-Acetolactate pyruvate-lyase (carboxylating) | (S)-2-Acetolactate + Thiamine diphosphate ⇌ Hydroxy ethyl Thiamin diphosphate + Pyruvate | cytosol | 2.2.1.6 | (A37Y_RS0117120 or A37Y_RS0123735) and (A37Y_RS0117125 or A37Y_RS0123740) | -
ACHBPL: (S)-2-Aceto-2-hydroxybutanoate pyruvate-lyase (carboxylating) | 2-Oxobutanoate + Hydroxy ethyl Thiamin diphosphate ⇌ (S)-2-Aceto-2-hydroxybutanoate + Thiamine diphosphate | cytosol | 2.2.1.6 | (A37Y_RS0123740 or A37Y_RS0117125) and (A37Y_RS0123735 or A37Y_RS0117120) | -
ACLS_a: pyruvatethiamin diphosphate acetaldehydetransferase | H+ + Pyruvate + Thiamine diphosphate → CO2 + Hydroxy ethyl Thiamin diphosphate | cytosol | 2.2.1.6 | (A37Y_RS0117120 or A37Y_RS0123735) and (A37Y_RS0123740 or A37Y_RS0117125) | -
ALACI: (S)-2-Acetolactate isomerase | (S)-2-Acetolactate ⇌ 2-Oxo-3-hydroxyisovalerate | cytosol | 5.4.99.3, 1.1.1.86 | A37Y_RS0123745 | -
KARA3: ketol-acid reductoisomerase (2,3-dihydroxy-3-methylbutanoate) | (R)-2,3-Dihydroxy-3-methylbutanoate + NADP+ ⇌ 2-Oxo-3-hydroxyisovalerate + H+ + NADPH | cytosol | 1.1.1.86 | A37Y_RS0123745 | -
MACCOAT: 2-Methylacetyl-CoA thiolase | 2-methylacetoacetyl-CoA(4-) + CoA → Acetyl-CoA + Propanoyl-CoA | cytosol | 2.3.1.16 | A37Y_RS0125145 or (A37Y_RS0121300 or A37Y_RS0117480 or A37Y_RS0105335 or A37Y_RS0110270) | -